Cardiolipin Biosynthesis CL(i-12:0/a-25:0/18:2(9Z,11Z)/i-22:0) (SMP0050753, PW051661)

Organism: Homo sapiens
Category: Disease

Description
Cardiolipin (CL) is an important component of the inner mitochondrial membrane where it constitutes about 20% of the total lipid composition. It is essential for the optimal function of numerous enzymes that are involved in mitochondrial energy metabolism. (Wikipedia) Cardiolipin biosynthesis occurs mainly in the mitochondria, but there also exists an alternative synthesis route for CDP-diacylglycerol that takes place in the endoplasmic reticulum. This second route may supplement this pathway. All membrane-localized enzymes are coloured dark green in the image. First, dihydroxyacetone phosphate (or glycerone phosphate) from glycolysis is used by the cytosolic enzyme glycerol-3-phosphate dehydrogenase [NAD(+)] to synthesize sn-glycerol 3-phosphate. Second, the mitochondrial outer membrane enzyme glycerol-3-phosphate acyltransferase esterifies an acyl-group to the sn-1 position of sn-glycerol 3-phosphate to form 1-acyl-sn-glycerol 3-phosphate (lysophosphatidic acid or LPA). Third, the enzyme 1-acyl-sn-glycerol-3-phosphate acyltransferase converts LPA into phosphatidic acid (PA or 1,2-diacyl-sn-glycerol 3-phosphate) by esterifying an acyl-group to the sn-2 position of the glycerol backbone. PA is then transferred to the inner mitochondrial membrane to continue cardiolipin synthesis. Fourth, magnesium-dependent phosphatidate cytidylyltransferase catalyzes the conversion of PA into CDP-diacylglycerol. Fifth, CDP-diacylglycerol--glycerol-3-phosphate 3-phosphatidyltransferase synthesizes phosphatidylglycerophosphate (PGP). Sixth, phosphatidylglycerophosphatase and protein-tyrosine phosphatase dephosphorylates PGP to form phosphatidylglycerol (PG). Last, cardiolipin synthase catalyzes the synthesis of cardiolipin by transferring a phosphatidyl group from a second CDP-diacylglycerol to PG. It requires a divalent metal cation cofactor. Newly synthesized cardiolipins undergo remodeling, a process carried out by the enzyme tafazzin. A mutated tafazzin gene disrupts this post-synthetic remodeling and causes Barth syndrome (BTHS), an X-linked human disease (PMID: 16973164). BTHS patients seem to lack acyl specificity and consequently, many potential cardiolipin species can exist (PMID: 16226238).

Proteins
Phosphatidate cytidylyltransferase 2 (CDS2, O95674); Cardiolipin synthase (CRLS1, Q9UJA2); CDP-diacylglycerol--glycerol-3-phosphate 3-phosphatidyltransferase, mitochondrial (PGS1, Q32NB8); Glycerol-3-phosphate acyltransferase 1, mitochondrial (GPAM, Q9HCL2); Glycerol-3-phosphate dehydrogenase [NAD(+)], cytoplasmic (GPD1, P21695); Phosphatidylglycerophosphatase and protein-tyrosine phosphatase 1 (PTPMT1, Q8WUK0); 1-acyl-sn-glycerol-3-phosphate acyltransferase epsilon (AGPAT5, Q9NUQ2)

Metabolites
Anteisopentacosanoyl-CoA; CDP-DG(18:2(9Z,11Z)/i-22:0); CDP-DG(i-12:0/a-25:0); CL(i-12:0/a-25:0/18:2(9Z,11Z)/i-22:0); Coenzyme A; Cytidine monophosphate; Cytidine triphosphate; Dihydroxyacetone phosphate; Glycerol 3-phosphate; Hydrogen Ion; Isododecanoyl-CoA; LPA(i-12:0/0:0); NAD; NADH; PA(i-12:0/a-25:0); PG(i-12:0/a-25:0); PGP(i-12:0/a-25:0); Phosphate; Pyrophosphate; Water

Reactions and transport
1. NADH + Dihydroxyacetone phosphate + Hydrogen Ion => NAD + Glycerol 3-phosphate; catalyst: Glycerol-3-phosphate dehydrogenase [NAD(+)], cytoplasmic (GPD1)
2. Isododecanoyl-CoA + Glycerol 3-phosphate => Coenzyme A + LPA(i-12:0/0:0); catalyst: Glycerol-3-phosphate acyltransferase 1, mitochondrial (GPAM)
3. LPA(i-12:0/0:0) + Anteisopentacosanoyl-CoA => Coenzyme A + PA(i-12:0/a-25:0); catalyst: 1-acyl-sn-glycerol-3-phosphate acyltransferase epsilon (AGPAT5)
4. PA(i-12:0/a-25:0) + Cytidine triphosphate => CDP-DG(i-12:0/a-25:0) + Pyrophosphate; catalyst: Phosphatidate cytidylyltransferase 2 (CDS2); EC 2.7.7.41
5. CDP-DG(i-12:0/a-25:0) + Glycerol 3-phosphate => Cytidine monophosphate + PGP(i-12:0/a-25:0); catalyst: CDP-diacylglycerol--glycerol-3-phosphate 3-phosphatidyltransferase, mitochondrial (PGS1); EC 2.7.8.5
6. Water + PGP(i-12:0/a-25:0) => PG(i-12:0/a-25:0) + Phosphate; catalyst: Phosphatidylglycerophosphatase and protein-tyrosine phosphatase 1 (PTPMT1)
7. PG(i-12:0/a-25:0) + CDP-DG(18:2(9Z,11Z)/i-22:0) => Cytidine monophosphate + CL(i-12:0/a-25:0/18:2(9Z,11Z)/i-22:0); catalyst: Cardiolipin synthase (CRLS1)

Linked pathways
Glycolysis via Dihydroxyacetone phosphate

References
PMID 16678169, PMID 21173190, PMID 22409430, PMID 18238778, PMID 16460752, PMID 24549054, PMID 7772607, PMID 14702039, PMID 17974005